A KEGG organism pathway
Organism: Streptomyces sp. Mg1 (Prokaryotes > Bacteria > Actinomycetota > Streptomyces)
Derived from the reference map by orthology, which does not show that the pathway is active here.

Reaction sequence 1 (genes listed for only part of it)
Step 1: Prephenate => 3-[(4R)-4-Hydroxycyclohexa-1,5-dien-1-yl]-2-oxopropanoate. Prephenate <=> 3-[(4R)-4-Hydroxycyclohexa-1,5-dien-1-yl]-2-oxopropanoate + CO2 (R10934, EC 4.1.1.100). Catalysed by prephenate decarboxylase: M444_35590.
Step 2: 3-[(4R)-4-Hydroxycyclohexa-1,5-dien-1-yl]-2-oxopropanoate <=> 3-[(1E,4R)-4-Hydroxycyclohex-2-en-1-ylidene]-2-oxopropanoate (R11065, EC 5.3.3.19). Catalysed by 3-[(4R)-4-hydroxycyclohexa-1,5-dien-1-yl]-2-oxopropanoate isomerase: M444_35585.
Step 3: 3-[(1E,4R)-4-Hydroxycyclohex-2-en-1-ylidene]-2-oxopropanoate => (3E)-3-[(1R,5R,6S)-5-Hydroxy-7-oxabicyclo[4.1.0]heptan-2-ylidene]-2-oxopropanoate. Reaction R11066. No gene is listed for this step.
Step 4: (3E)-3-[(1R,5R,6S)-5-Hydroxy-7-oxabicyclo[4.1.0]heptan-2-ylidene]-2-oxopropanoate => 3-[(1R,2S,5R,6S)-5-Hydroxy-7-oxabicyclo[4.1.0]heptan-2-yl]-2-oxopropanoate. (3E)-3-[(1R,5R,6S)-5-Hydroxy-7-oxabicyclo[4.1.0]heptan-2-ylidene]-2-oxopropanoate + NADH + H+ <=> 3-[(1R,2S,5R,6S)-5-Hydroxy-7-oxabicyclo[4.1.0]heptan-2-yl]-2-oxopropanoate + NAD+ (R11067). Catalysed by bacilysin biosynthesis oxidoreductase BacG: M444_35580.
Step 5: 3-[(1R,2S,5R,6S)-5-Hydroxy-7-oxabicyclo[4.1.0]heptan-2-yl]-2-oxopropanoate => L-Dihydroanticapsin. Reaction R11068. No gene is listed for this step.
Step 6: L-Dihydroanticapsin => L-Anticapsin. L-Dihydroanticapsin + NAD+ <=> L-Anticapsin + NADH + H+ (R10917, EC 1.1.1.385). Catalysed by dihydroanticapsin dehydrogenase: M444_35575.
Step 7: L-Anticapsin => Bacilysin. Reaction R11064. No gene is listed for this step.

Further reactions
- Anthraniloyl-CoA => 2-Methylquinolin-4-ol. Anthraniloyl-CoA + 2 Malonyl-CoA <=> 2-Methylquinolin-4-ol + 3 CO2 + 3 CoA (R12049, EC 2.3.1.-). Catalysed by acyl carrier protein: M444_06740, M444_02665, M444_12040, M444_02135.
- (2S)-2-Nitrobutanedioate => Nitrite. (2S)-2-Nitrobutanedioate <=> Fumarate + Nitrite (R12947, EC 4.3.99.5). Catalysed by nitrosuccinate lyase: M444_36510.
- 1-Deoxypentalenate => Pentalenate. 1-Deoxypentalenate + Reduced ferredoxin + Oxygen <=> Pentalenate + Oxidized ferredoxin + H2O (R10158, EC 1.14.15.11). Catalysed by pentalenic acid synthase: M444_05600.

The pathway described above: Biosynthesis of various antibiotics - Streptomyces sp. Mg1
KEGG pathway strm00998
Class: Metabolism > Biosynthesis of other secondary metabolites
